One subsystem of AGORA2 Lactobacillus helveticus DPC 4571, a genome-scale metabolic model of Lactobacillus helveticus DPC 4571, version 2.01: 6 reactions.
Reactions are grouped by the subsystem they have in other AGORA2 strains.

1. Ferrochelatase, Cytosol
   Fe2+ + Protoporphyrin -> 2 H+ + Protoheme  (cytoplasm)

2. glutamate-1-semialdehyde aminotransferase, EC 5.4.3.8
   L-Glutamate 1-semialdehyde <-> 5-Amino-4-oxopentanoate  (cytoplasm)

3. Porphobilinogen Synthase, EC 4.2.1.24
   2 5-Amino-4-oxopentanoate -> 2 H2O + H+ + Porphobilinogen  (cytoplasm)

4. Hydroxymethylbilane Synthase, EC 2.5.1.61, 4.3.1.8
   H2O + 4 Porphobilinogen -> Hydroxymethylbilane + 4 Ammonium  (cytoplasm)

5. Uroporphyrinogen-Iii Synthase, EC 4.2.1.75
   Hydroxymethylbilane -> H2O + Uroporphyrinogen III  (cytoplasm)

6. Uroporphyrinogen Decarboxylase (Uroporphyrinogen Iii), EC 4.1.1.37
   4 H+ + Uroporphyrinogen III -> 4 CO2 + Coproporphyrinogen III  (cytoplasm)

Subsystem: Heme synthesis